One subsystem of EMBL GEMs Acaryochloris marina MBIC11017, a genome-scale metabolic model of Acaryochloris marina MBIC11017: 3 reactions and 3 genes.
The model file names no subsystems; reactions are grouped by the subsystem or pathway that their identifiers have in BiGG, VMH, KEGG or MetaCyc, so a group may be only a fragment of its pathway.

- FMN + H2O -> Phosphate + Riboflavin in the cytosol. ACP1 FMN (EC 3.1.3.2), encoded by WP_012163108.1.
- GTP + 3 H2O -> Formate + 2 H+ + Diphosphate + 2 5 Diamino 6 hydroxy 4 5 phosphoribosylamino pyrimidine in the cytosol. GTP cyclohydrolase II, encoded by WP_012161257.1.
- H+ + H2O + 2 5 Diamino 6 hydroxy 4 5 phosphoribosylamino pyrimidine -> 5-Amino-6-(5'-phosphoribosylamino)uracil + Ammonium in the cytosol. Diaminohydroxyphosphoribosylaminopyrimidine deaminase, encoded by WP_049783837.1.

Genes: WP_012163108.1, WP_049783837.1, WP_012161257.1

Subsystem: Riboflavin metabolism